Reactions with no subsystem in Lactobacillus brevis ATCC 367
Subsystem of AGORA 1.03 Lactobacillus brevis ATCC 367, a genome-scale metabolic model of Lactobacillus brevis ATCC 367. It holds 8 reactions and 14 genes.

- ADP [cytosol] + 4 H+ [extracellular space] + phosphate [cytosol] -> ATP [cytosol] + H2O [cytosol] + 3 H+ [cytosol]. ATP synthase (four protons for one ATP), encoded by 387344.13.peg.1211 and 387344.13.peg.1212 and 387344.13.peg.1213 and 387344.13.peg.1214 and 387344.13.peg.1215 and 387344.13.peg.1216 and 387344.13.peg.1217 and 387344.13.peg.1218.
- 2 H+ [cytosol] + 0.5 O2 [cytosol] + Ubiquinol-8 [cytosol] -> H2O [cytosol] + 2 H+ [extracellular space] + Ubiquinone-8 [cytosol]. cytochrome oxidase bd (ubiquinol-8: 2 protons), encoded by 387344.13.peg.1541 and 387344.13.peg.1542 and 387344.13.peg.1543 and 387344.13.peg.1544 and 387344.13.peg.1545.
- Hydrogen [cytosol] + 2 H+ [cytosol] + Ubiquinone-8 [cytosol] -> 2 H+ [extracellular space] + Ubiquinol-8 [cytosol]. hydrogenase (ubiquinone-8: 2 protons), encoded by 387344.13.peg.1545.
- H+ + NADH + Ubiquinone-8 -> NAD+ + Ubiquinol-8 in the cytosol. NADH dehydrogenase (ubiquinone-8 ), encoded by 387344.13.peg.317.
- 2-Demethylmenaquinone 8 + H+ + NADH -> 2-Demethylmenaquinol 8 + NAD+ in the cytosol. NADH dehydrogenase (demethylmenaquinone-8 & 0 protons), encoded by 387344.13.peg.317.
- 0.0078094 acyl carrier protein + 0.092476 Peptidoglycan polymer (n subunits) + 0.50006 L-alanine + 0.0078094 S-Adenosyl-L-methionine + 0.28827 L-argininium(1+) + 0.23468 L-asparagine + 0.23468 L-aspartate(1-) + 40.1701 ATP + 0.0078094 calcium(2+) + 0.0078094 Chloride + 0.0078094 CoA + 0.0078094 Co2+ + 0.12988 CTP + 0.0078094 Cu2+ + 0.08898 L-cysteine + 0.011747 dATP + 0.011747 dCTP + 0.011747 dGTP + DNA replication + 0.011747 dTTP + 0.0078094 FAD + 0.0078094 Fe2+ + 0.0078094 Fe3+ + 0.25601 L-glutamine + 0.25601 L-glutamate(1-) + 0.5958 Glycine + 0.2091 GTP + 34.7965 H2O + 0.092623 L-histidine + 0.28255 L-isoleucine + 0.0078094 potassium + 0.43866 L-leucine + 0.33355 L-lysinium(1+) + 0.14934 L-methionine + 0.0078094 magnesium + 0.0078094 Mn2+ + 0.0078094 NAD+ + 0.0078094 NADP+ + 0.18056 L-phenylalanine + 0.21543 L-proline + Protein biosynthesis + 0.0078094 Pyridoxal 5-phosphate + 0.0078094 Riboflavin + RNA transcription + 0.2097 L-serine + 0.0078094 sulfate + 0.24665 L-threonine + 0.055157 L-tryptophan + 0.13425 L-tyrosine + 0.092476 Undecaprenyl diphosphate + 0.14027 UTP + 0.4116 L-valine + 0.0078094 Zinc -> 0.092476 Peptidoglycan polymer (n-1 subunits) + 40 ADP + 0.0078094 apoprotein + Produced biomass + 40 H+ + 39.9922 phosphate + 0.6024 Diphosphate in the cytosol. biomass525, no gene assigned.
- 2 H+ [cytosol] + Menaquinol 8 [cytosol] + 0.5 O2 [cytosol] -> H2O [cytosol] + 2 H+ [extracellular space] + Menaquinone 8 [cytosol]. cytochrome oxidase bd (menaquinol-8: 2 protons), encoded by 387344.13.peg.1544 and 387344.13.peg.1545.
- H+ + Menaquinone 8 + NADH -> Menaquinol 8 + NAD+ in the cytosol. NADH dehydrogenase (menaquinone-8 & 0 protons), encoded by 387344.13.peg.317.